One subsystem of SRR9222281.asm1 (Gibbons-Lab/2021_microbiome_course_data), a genome-scale metabolic model of an organism or community that the file does not name: 5 reactions and 7 genes.
The model file names no subsystems; reactions are grouped by the subsystem or pathway that their identifiers have in BiGG, VMH, KEGG or MetaCyc, so a group may be only a fragment of its pathway.

1. Dihydrofolate:NAD+ oxidoreductase, EC 1.5.1.3
   Folate + H+ + NADH => 7,8-Dihydrofolate + NAD+  (cytosol)
   Genes: k141_1483_176 or k141_1585_76 or k141_2499_4

2. Dihydroneopterin aldolase
   Dihydroneopterin => 2 Amino 4 hydroxy 6 hydroxymethyl 7 8 dihydropteridine + Glycolaldehyde  (cytosol)
   Genes: k141_1585_166 or k141_481_49

3. Dihydropteroate synthase
   2 Amino 4 hydroxy 6 hydroxymethyl 7 8 dihydropteridine + 4-Aminobenzoate => Dihydropteroate + H2O  (cytosol)
   Genes: k141_1727_6 or k141_481_162

4. 5,6,7,8-Tetrahydrofolate:NAD+ oxidoreductase, EC 1.5.1.3
   Folate + 2 H+ + 2 NADH => 2 NAD+ + 5,6,7,8-Tetrahydrofolate  (cytosol)
   Genes: k141_1483_176 or k141_1585_76 or k141_2499_4

5. 5,6,7,8-Tetrahydrofolate:NADP+ oxidoreductase, EC 1.5.1.3
   Folate + 2 H+ + 2 NADPH => 2 NADP+ + 5,6,7,8-Tetrahydrofolate  (cytosol)
   Genes: k141_1483_176 or k141_1585_76 or k141_2499_4

Genes: k141_1483_176, k141_1585_76, k141_2499_4, k141_1585_166, k141_481_49, k141_1727_6, k141_481_162

Subsystem: Folate biosynthesis